Pyruvate metabolism in Synechocystis sp. PCC 6803 substr. Kazusa
Subsystem of No description (dengxiao01/model_contorl), a genome-scale metabolic model of Synechocystis sp. PCC 6803 substr. Kazusa. It holds 4 reactions and 4 genes.
The model file names no subsystems; reactions are grouped by the subsystem or pathway that their identifiers have in BiGG, VMH, KEGG or MetaCyc, so a group may be only a fragment of its pathway.

1. mnxr100355, EC 4.4.1.5
   (R)-S-lactoylglutathione <=> methylglyoxal + glutathione  (generic compartment 1)
   Genes: gloA;slr0381

2. mnxr188714, EC 2.3.1.19, 2.3.1.8
   acetyl-CoA + phosphate <=> acetyl phosphate + CoA  (generic compartment 1)
   Genes: pta;slr2132

3. mnxr95269, EC 2.7.2.1, 2.7.2.15, 2.7.2.2
   acetate + ATP <=> acetyl phosphate + ADP  (generic compartment 1)
   Genes: ackA;sll1299

4. mnxr190571, EC 6.2.1.1, 6.2.1.17
   acetyl-CoA + diphosphate + AMP <=> acetate + ATP + CoA  (generic compartment 1)
   Genes: acsA;acs;sll0542

Genes: gloA;slr0381, pta;slr2132, acsA;acs;sll0542, ackA;sll1299